One subsystem of 1496.2548.PATRIC.KEGGprot.bhi (csbl/cdifficile_diet_interactions), a genome-scale metabolic model of an organism or community that the file does not name: 39 reactions and 46 genes.
The model file names no subsystems; reactions are grouped by the subsystem or pathway that their identifiers have in BiGG, VMH, KEGG or MetaCyc, so a group may be only a fragment of its pathway.
Gene identifiers with a prefix, such as cdc:CD196_3207, appear to be sequence matches in KEGG and can belong to other species.

1. threonine-phosphate synthase, EC 2.7.1.-, 2.7.1.177
   L-Threonine + ATP <=> L-Threonine phosphate + ADP + H+  (cytosol)
   Genes: cdc:CD196_3207

2. L-threonine-O-3-phosphate carboxy-lyase, EC 4.1.1.81
   L-Threonine phosphate + H+ => (R)-1-Aminopropan-2-yl phosphate + CO2  (cytosol)
   Genes: cdc:CD196_2533 or cdc:CD196_3208

3. Adenosylcobinamide-Phosphate Synthase, EC 6.3.1.10
   Adenosylcobyric acid + ATP + (R)-1-Aminopropan-2-yl phosphate <=> Adenosyl cobinamide phosphate + ADP + Phosphate + H+  (cytosol)
   Genes: thv:ADU37_CDS17790 or cdc:CD196_3209

4. rxn04413, EC 2.7.1.156
   GTP + Adenosyl cobinamide <=> GDP + H+ + Adenosyl cobinamide phosphate  (cytosol)
   Genes: cdf:CD630_34380

5. Adenosyl cobinamide phosphate guanyltransferase, EC 2.7.7.62
   GTP + Adenosyl cobinamide phosphate <=> Adenosylcobinamide-GDP + PPi  (cytosol)
   Genes: cdf:CD630_34380 or nid:NPIRD3C_0475

6. Cobs, EC 2.7.8.26
   alpha-Ribazole + Adenosylcobinamide-GDP <=> Calomide + H+ + GMP  (cytosol)
   Genes: cdc:CD196_3213

7. Atp:Cob(I)Alamin Co-Beta-Adenosyltransferase, EC 2.5.1.17
   Cbl + ATP <=> Triphosphate + Calomide  (cytosol)
   Genes: cdc:CD196_1794

8. Adenosyl cobinamide kinase, EC 2.7.1.156
   Adenosyl cobinamide + ATP <=> Adenosyl cobinamide phosphate + ADP + H+  (cytosol)
   Genes: cdf:CD630_34380

9. RXN-10642, EC 4.1.1.37
   UroporphyrinogenI + 4 H+ => CoproporphyrinogenI + 4 CO2  (cytosol)
   Genes: cdc:CD196_1655

10. Ferroxidase, Iron Ii:Oxygen Oxidoreductase, EC 1.16.3.1
   4 Fe2+ + O2 + 4 H+ <=> 4 fe3 + 2 H2O  (cytosol)
   Genes: tep:TepRe1_0133 or cdc:CD196_2709 or hcv:FTV88_2344 or saci:Sinac_7157

11. adenosylcobyric acid synthase (glutamine-hydrolysing), EC 6.3.5.10
   Adenosyl cobyrinate diamide + 4 H2O + 4 ATP + 4 L-Glutamine <=> Adenosylcobyric acid + 4 ADP + 4 Phosphate + 4 L-Glutamate + 4 H+  (cytosol)
   Genes: cdf:CD630_34350

12. Cobyrinate:L-Glutamine Amido-Ligase (Adp-Forming), EC 6.3.5.11
   Cobyrinate + 2 H2O + 2 ATP + 2 L-Glutamine <=> 2 ADP + 2 Phosphate + 2 L-Glutamate + 2 H+ + Cob(II)yrinate diamide  (cytosol)
   Genes: cdc:CD196_3210

13. rxn06887, EC 6.3.5.9
   Hydrogenobyrinate + 2 H2O + 2 ATP + 2 L-Glutamine <=> 2 ADP + 2 Phosphate + 2 L-Glutamate + 2 H+ + Hydrogenobyrinate diamide  (cytosol)
   Genes: cdc:CD196_3210

14. Hydrogenobyrinic-Acid-A,C-Diamide:Cobalt Cobalt-Ligase (Adp-Forming), EC 6.6.1.2
   Hydrogenobyrinate diamide + H2O + ATP + Co2+ <=> Cob(II)yrinate diamide + ADP + Phosphate + 5 H+  (cytosol)
   Genes: ruk:A4V00_03225

15. adenosylcobyric acid:(R)-1-aminopropan-2-ol ligase (ADP-forming), EC 6.3.1.10
   1-Aminopropan-2-ol + ATP + Adenosylcobyric acid <=> Adenosyl cobinamide + ADP + Phosphate + H+  (cytosol)
   Genes: thv:ADU37_CDS17790 or cdc:CD196_3209

16. S-Adenosyl-L-methionine:precorrin-3B C17-methyltransferase, EC 2.1.1.131
   Precorrin 3B + S-Adenosyl-L-methionine <=> Precorrin 4 + S-Adenosyl-homocysteine + 2 H+  (cytosol)
   Genes: fgo:C4N16_00305 or cdc:CD196_3200

17. Uroporphyrinogen Methyltransferase, EC 2.1.1.107
   2 S-Adenosyl-L-methionine + UroporphyrinogenIII <=> Precorrin 2 + 2 S-Adenosyl-homocysteine + H+  (cytosol)
   Genes: cdc:CD196_3196

18. S-Adenosyl-L-Methionine:Cobalt-Precorrin-5B (C1)-Methyltransferase, EC 2.1.1.195
   Cobalt-precorrin 5B + S-Adenosyl-L-methionine <=> Cobalt-precorrin 6 + S-Adenosyl-homocysteine + H+  (cytosol)
   Genes: fpr:FP2_02770 or pth:PTH_0951 or shi:Shel_21220 or cdc:CD196_3205 or fpa:FPR_29210

19. precorrin-3B C17-methyltransferase, EC 2.1.1.131
   Cobalt-precorrin 3 + S-Adenosyl-L-methionine <=> Cobalt-precorrin 4 + S-Adenosyl-homocysteine + H+  (cytosol)
   Genes: fgo:C4N16_00305 or cdc:CD196_3200

20. S-adenosyl-L-methionine:precorrin-4 C11 methyltransferase, EC 2.1.1.133
   S-Adenosyl-L-methionine + Precorrin 4 <=> Precorrin 5 + S-Adenosyl-homocysteine + H+  (cytosol)
   Genes: cdf:CD630_34260

21. Precorrin-4 C11-Methyltransferase, EC 2.1.1.133
   S-Adenosyl-L-methionine + Cobalt-precorrin 4 <=> S-Adenosyl-homocysteine + Cobalt-precorrin 5  (cytosol)
   Genes: cdf:CD630_34260

22. Cobalt-Precorrin5A Hydrolase, EC 3.7.1.12
   Cobalt-precorrin 5 + H2O <=> H+ + Acetaldehyde + Cobalt-precorrin 5B  (cytosol)
   Genes: cdc:CD196_3201

23. precorrin-6A reductase, EC 1.3.1.54
   NADPH + 2 H+ + Cobalt-precorrin 6 <=> Cobalt-precorrin 6B + NADP  (cytosol)
   Genes: cdf:CD630_34230

24. S-Adenosyl-L-methionine:uroporphyrin-III C-methyltransferase, EC 1.3.1.76
   NAD + Precorrin 2 <=> NADH + 2 H+ + Sirohydrochlorin  (cytosol)
   Genes: cdc:CD196_3194

25. Anaerobic Cobalt Chelatase, EC 4.99.1.3
   Co2+ + Sirohydrochlorin <=> Cobalt-precorrin 2 + 2 H+  (cytosol)
   Genes: cdc:CD196_3198 or kal:KALB_1452

26. Sirohydrochlorin Ferrochelatase, EC 4.99.1.4
   Sirohydrochlorin + Fe2+ <=> Siroheme + 2 H+  (cytosol)
   Genes: cdc:CD196_3194

27. (S)-4-Amino-5-oxopentanoate 4,5-aminomutase, EC 5.4.3.8
   L-Glutamate1-semialdehyde <=> 5-Aminolevulinate  (cytosol)
   Genes: ncn:BZZ01_15460

28. 5-Aminolevulinate hydro-lyase(adding 5-aminolevulinate and, EC 4.2.1.24
   2 5-Aminolevulinate => 2 H2O + H+ + Porphobilinogen  (cytosol)
   Genes: cdc:CD196_3195

29. (4-[2-carboxyethyl]-3-[carboxymethyl]pyrrol-2-yl)methyltransferase (hydrolysing), EC 2.5.1.61, 4.3.1.8
   4 Porphobilinogen + H2O => Hydroxymethylbilane + 4 NH3  (cytosol)
   Genes: cdc:CD196_3197

30. Hydroxymethylbilane hydro-lyase(cyclizing), EC 4.2.1.75
   Hydroxymethylbilane <=> H2O + UroporphyrinogenIII  (cytosol)
   Genes: cdc:CD196_3196 or ial:IALB_0540

31. Uroporphyrinogen Iii Decarboxylase, EC 4.1.1.37
   UroporphyrinogenIII + 4 H+ => CoproporphyrinogenIII + 4 CO2  (cytosol)
   Genes: cdc:CD196_1655

32. Coproporphyrinogen-Iii:S-Adenosyl-L-Methionine Oxidoreductase(Decarboxylating), EC 1.3.98.3, 1.3.99.22
   2 S-Adenosyl-L-methionine + CoproporphyrinogenIII <=> 2 5'-Deoxyadenosine + 2 CO2 + 2 L-Methionine + ProtoporphyrinogenIX  (cytosol)
   Genes: roc:HF520_03170 or grl:LPB144_08830 or hhl:Halha_1844 or dca:Desca_0473

33. protoporphyrinogen IX:menaquinone oxidoreductase, EC 1.3.5.3
   ProtoporphyrinogenIX + 3 mql7 <=> Protoporphyrin + 3 Menaquinol  (cytosol)
   Genes: cdc:CD196_1602 or mhaz:BHR79_08075

34. Magnesium-protoporphyrin IX chelatase, EC 6.6.1.1
   Mg + H2O + ATP + Protoporphyrin <=> Mg-protoporphyrin IX + ADP + Phosphate + 3 H+  (cytosol)
   Genes: cyb:CYB_0714

35. precorrin-6Y:NADP+ oxidoreductase, EC 1.3.1.54
   Precorrin 6B + NADP <=> Precorrin 6A + NADPH + H+  (cytosol)
   Genes: cdf:CD630_34230

36. CobT, EC 2.4.2.21
   Dimethylbenzimidazole + Nicotinate ribonucleotide <=> H+ + Niacin + alpha-Ribazole 5'-phosphate  (cytosol)
   Genes: cdf:CD630_34390

37. alpha-ribazole 5-phosphate phosphatase, EC 3.1.3.73
   alpha-Ribazole 5'-phosphate + H2O => alpha-Ribazole + Phosphate  (cytosol)
   Genes: cdc:CD196_3212 or thep:DYI95_010310

38. precorrin-8X methylmutase, EC 5.4.1.2, 5.4.99.60
   Cobalt-precorrin 8 <=> H+ + Cobyrinate  (cytosol)
   Genes: cdf:CD630_34300

39. Precorrin 8X 11,12-methylmutase, EC 5.4.1.2, 5.4.99.61
   Precorrin 8 + 3 H+ <=> Hydrogenobyrinate  (cytosol)
   Genes: cdf:CD630_34300

Genes: cdc:CD196_3207, cdc:CD196_2533, cdc:CD196_3208, cdc:CD196_1602, mhaz:BHR79_08075, cdc:CD196_3198, kal:KALB_1452, cdc:CD196_3213, cdc:CD196_3212, thep:DYI95_010310, cdc:CD196_3197, cdc:CD196_3195, cdc:CD196_1655, cdc:CD196_3196, ial:IALB_0540, tep:TepRe1_0133, cdc:CD196_2709, hcv:FTV88_2344, saci:Sinac_7157, thv:ADU37_CDS17790, cdc:CD196_3209, ruk:A4V00_03225, cdf:CD630_34350, fpr:FP2_02770, pth:PTH_0951, shi:Shel_21220, cdc:CD196_3205, fpa:FPR_29210, fgo:C4N16_00305, cdc:CD196_3200, roc:HF520_03170, grl:LPB144_08830, hhl:Halha_1844, dca:Desca_0473, ncn:BZZ01_15460, cdf:CD630_34230, cdf:CD630_34390, cdc:CD196_3210, cdc:CD196_3201, cyb:CYB_0714, cdc:CD196_1794, cdf:CD630_34380, nid:NPIRD3C_0475, cdf:CD630_34260, cdc:CD196_3194, cdf:CD630_34300

Subsystem: Porphyrin and chlorophyll metabolism